enterobacterial common antigen biosynthesis in an organism or community that the file does not name
Subsystem of output_orthofinder_from_ec042 (PaulineGHG/aucomana), a genome-scale metabolic model of an organism or community that the file does not name. It holds 3 reactions and 4 genes.

1. undecaprenyl-phosphate alpha-N-acetylglucosaminyltransferase (GLCNACPTRANS-RXN)
   UDP-N-acetyl-α-D-glucosamine + di-trans,octa-cis-undecaprenyl phosphate -> α-D-GlcNAc-PP-Und + UMP  (cytosol)
   Genes: ECIAI1_3971

2. UDP-N-acetyl-D-mannosaminuronic acid transferase (UDPMANACATRANS-RXN)
   UDP-N-acetyl-α-D-mannosaminuronate + α-D-GlcNAc-PP-Und -> β-D-ManNAcA-(1→4)-α-D-GlcNAc-PP-Und + UDP + H+  (cytosol)
   Genes: ECIAI1_3982

3. 4-alpha-L-fucosyltransferase (FUC4NACTRANS-RXN)
   dTDP-4-acetamido-α-D-fucose + β-D-ManNAcA-(1→4)-α-D-GlcNAc-PP-Und -> H+ + α-D-Fuc4NAc-(1→4)-β-D-ManNAcA-(1→4)-GlcNAc-PP-Und + dTDP  (cytosol)
   Genes: (ECIAI1_3981) or (ECIAI1_3980)